Path2Models BMID000000140503: Vitamin B6 metabolism
Organism: Novosphingobium aromaticivorans (strain DSM 12444)
15 reactions and 12 genes.
The model assigns no subsystems; reactions are grouped by the KEGG pathway of their KEGG reaction, so a group may be only a fragment of its pathway. Arrows are two-way because the pipeline did not curate directions.

1. Pyridoxamine-5'-phosphate:oxygen oxidoreductase (deaminating), EC 1.4.3.5
   H2O + pyridoxamine 5'-phosphate(1-) + dioxygen <=> NH4(+) + pyridoxal 5'-phosphate + hydrogen peroxide  (intracellular)
   Genes: Saro_0048 or MetaCyc_GHBU_48_MONOMER

2. Pyridoxamine:oxygen oxidoreductase (deaminating), EC 1.4.3.5
   H2O + dioxygen + pyridoxaminium(1+) <=> NH4(+) + hydrogen peroxide + pyridoxal  (intracellular)
   Genes: Saro_0048

3. Pyridoxine:oxygen oxidoreductase (deaminating), EC 1.1.3.12, 1.4.3.5
   dioxygen + pyridoxine <=> hydrogen peroxide + pyridoxal  (intracellular)
   Genes: Saro_0048

4. Pyridoxine:NADP+ 4-oxidoreductase, EC 1.1.1.65
   H(+) + pyridoxal + NADPH <=> pyridoxine + NADP(+)  (intracellular)
   Genes: Saro_0048

5. ATP:pyridoxine 5'-phosphotransferase, EC 2.7.1.-, 2.7.1.35
   H(+) + pyridoxine 5'-phosphate(2-) + ADP <=> ATP + pyridoxine  (intracellular)

6. ATP:pyridoxal 5'-phosphotransferase, EC 2.7.1.35
   H(+) + pyridoxal 5'-phosphate + ADP <=> ATP + pyridoxal  (intracellular)

7. Pyridoxine 5-phosphate:oxygen oxidoreductase, EC 1.4.3.5
   dioxygen + pyridoxine 5'-phosphate(2-) <=> pyridoxal 5'-phosphate + hydrogen peroxide  (intracellular)
   Genes: Saro_0048 or MetaCyc_GHBU_48_MONOMER

8. pyridoxine 5'-phosphate synthase, EC 2.6.99.2
   H(+) + 2 H2O + pyridoxine 5'-phosphate(2-) + phosphate <=> 3-ammonio-2-oxopropyl phosphate(1-) + 1-deoxy-D-xylulose 5-phosphate(2-)  (intracellular)
   Genes: Saro_0911 or MetaCyc_GHBU_924_MONOMER

9. R07406, EC 1.1.1.262
   2 H(+) + (2S)-2-amino-3-oxo-4-(phosphonatooxy)butanoate <=> 3-ammonio-2-oxopropyl phosphate(1-) + CO(2)  (intracellular)

10. ATP:pyridoxal 5'-phosphotransferase, EC 2.7.1.35
   H(+) + pyridoxamine 5'-phosphate(1-) + ADP <=> ATP + pyridoxaminium(1+)  (intracellular)

11. O-Phospho-4-hydroxy-L-threonine phospho-lyase (adding water), EC 4.2.3.1
   H2O + 4-(phosphonooxy)-L-threonine <=> 4-hydroxy-L-threonine + phosphate  (intracellular)
   Genes: Saro_0921

12. NAD-dependent threonine 4-phosphate dehydrogenase, EC 1.1.1.262
   2 H(+) + NADH(2-) + (2S)-2-amino-3-oxo-4-(phosphonatooxy)butanoate <=> 4-(phosphonooxy)-L-threonine + NAD(+)  (intracellular)
   Genes: Saro_0887 or Saro_3862 or MetaCyc_GHBU_900_MONOMER

13. 4-phospho-D-erythronate:NAD+ 2-oxidoreductase, EC 1.1.1.290
   H(+) + NADH(2-) + (R)-3-hydroxy-2-oxo-4-(phosphonatoooxy)butanoate <=> 4-O-phosphonato-D-erythronate(3-) + NAD(+)  (intracellular)
   Genes: MetaCyc_GHBU_2744_MONOMER

14. D-erythrose 4-phosphate:NAD+ oxidoreductase, EC 1.2.1.72
   H2O + D-erythrose 4-phosphate(2-) + NAD(+) <=> 2 H(+) + NADH(2-) + 4-O-phosphonato-D-erythronate(3-)  (intracellular)
   Genes: MetaCyc_GHBU_1999_MONOMER

15. O-Phospho-4-hydroxy-L-threonine:2-oxoglutarate aminotransferase, EC 2.6.1.52
   2-oxoglutarate + 4-(phosphonooxy)-L-threonine <=> (R)-3-hydroxy-2-oxo-4-(phosphonatoooxy)butanoate + L-glutamate  (intracellular)
   Genes: Saro_2679 or MetaCyc_GHBU_2743_MONOMER

Genes: Saro_0048, MetaCyc_GHBU_48_MONOMER, Saro_0921, Saro_0887, Saro_3862, MetaCyc_GHBU_900_MONOMER, Saro_2679, MetaCyc_GHBU_2743_MONOMER, Saro_0911, MetaCyc_GHBU_924_MONOMER, MetaCyc_GHBU_2744_MONOMER, MetaCyc_GHBU_1999_MONOMER